Chlorocyclohexane and chlorobenzene degradation in Parabacteroides merdae
Subsystem of 46503.2312 (emmamglass/PATHGENN), a genome-scale metabolic model of Parabacteroides merdae. It holds 6 reactions and 5 genes.
The model file names no subsystems; reactions are grouped by the subsystem or pathway that their identifiers have in BiGG, VMH, KEGG or MetaCyc, so a group may be only a fragment of its pathway.
Identifiers like lgl:AO203_08880 are KEGG genes, often of other species, which seem to stand in for this genome's matching genes.

- trans-4-Carboxymethylenebut-2-en-4-olide + H2O ⇌ Maleylacetate + H+ in the cytosol. 4-carboxymethylenebut-2-en-4-olide lactonohydrolase (EC 3.1.1.45), encoded by lgl:AO203_08880 or thc:TCCBUS3UF1_17280 or ruk:A4V00_10290 or acii:C4901_00120.
- 4-Carboxymethylenebut-2-en-4-olide + H2O ⇌ H+ + Maleylacetate in the cytosol. 4-Carboxymethylenebut-2-en-4-olide lactonohydrolase (EC 3.1.1.45), encoded by lgl:AO203_08880 or thc:TCCBUS3UF1_17280 or ruk:A4V00_10290 or acii:C4901_00120.
- 2,5-Dichloro-carboxymethylenebut-2-en-4-olide + H2O → 2,5-Dichloro-4-oxohex-2-enedioate + H+ in the cytosol. 4-carboxymethylenebut-2-en-4-olide lactonohydrolase (EC 3.1.1.45), encoded by lgl:AO203_08880 or thc:TCCBUS3UF1_17280 or ruk:A4V00_10290 or acii:C4901_00120.
- 2,3,5-Trichlorodienelactone + H2O → 2,3,5-Trichloromaleylacetate + H+ in the cytosol. 2,3,5-trichlorodienelactone lactonohydrolase (EC 3.1.1.45), encoded by lgl:AO203_08880 or thc:TCCBUS3UF1_17280 or ruk:A4V00_10290 or acii:C4901_00120.
- Protoanemonin + H2O ⇌ cis-Acetylacrylate + H+ in the cytosol. Protoanemonin lactonohydrolase (EC 3.1.1.45), encoded by lgl:AO203_08880 or thc:TCCBUS3UF1_17280 or ruk:A4V00_10290 or acii:C4901_00120.
- Chloroacetic acid + H2O ⇌ Cl- + Glycolate + H+ in the cytosol. Chloroacetic acid halidohydrolase (EC 3.8.1.2, 3.8.1.3), encoded by dys:G7050_01110.